Gut microbiome atlas model msp_0209: Biosynthesis of unsaturated fatty acids
Organism: Enterobacter roggenkampii (metagenomic species pangenome msp_0209)
6 reactions.
The model file names no subsystems; reactions are grouped by the subsystem or pathway that their identifiers have in BiGG, VMH, KEGG or MetaCyc, so a group may be only a fragment of its pathway.

reaction | equation | compartment | EC | gene rule | PMID
rxn07573 | NADPH + H+ + 3-Oxostearoyl-CoA => NADP + 3-Hydroxystearoyl-CoA | cytosol | 1.1.1.- | - | -
rxn08444: fatty-acid-CoA thioesterase (octadecanoate) | H2O + strcoa => CoA + H+ + ocdca | cytosol | 3.1.2.2 | - | -
rxn11711: Oleoyl-CoA hydrolase | H2O + Oleoyl-CoA => CoA + H+ + Oleate | cytosol | 3.1.2.2 | - | -
rxn11712: Linoleoyl-CoA hydrolase | H2O + Linoleoyl-CoA => CoA + H+ + Linoleate | cytosol | 3.1.2.2 | - | -
rxn11713 | H2O + alpha-Linolenoyl-CoA => CoA + H+ + Linolenate | cytosol | 3.1.2.2 | - | -
rxn11716 | H2O + gamma-Linolenoyl-CoA => CoA + H+ + Gamolenic acid | cytosol | 3.1.2.2 | - | -